GCA_000297775.1 (dienerlab/2026_strain_course): L-tyrosine degradation IV (to 4-methylphenol)
Organism: an organism or community that the file does not name
12 reactions and 1 gene.

- L-Tyrosine + 4-methylthio 2-oxobutyrate <=> L-Methionine + p-hydroxyphenylpyruvate in the cytosol. methionine aminotransferase (EC 2.6.1.1, 2.6.1.57, 2.6.1.5, 2.6.1.27), encoded by JH815513_1_412.
- L-Glutamate + 4-methylthio 2-oxobutyrate <=> L-Methionine + 2-Oxoglutarate in the cytosol. 2-keto-4-methylthiobutyrate transamination (EC 2.6.1.1, 2.6.1.57, 2.6.1.27), encoded by JH815513_1_412. KEGG R07396; MetaNetX MNXR95923.
- 2-Oxoglutarate + L-Aspartate <=> Oxaloacetate + L-Glutamate in the cytosol. L-Aspartate:2-oxoglutarate aminotransferase (EC 2.6.1.1, 2.6.1.57, 2.6.1.27), encoded by JH815513_1_412. KEGG R00355; MetaNetX MNXR96079.
- 2-Oxoglutarate + L-Tryptophan <=> L-Glutamate + Indolepyruvate in the cytosol. L-Tryptophan:2-oxoglutarate aminotransferase (EC 2.6.1.1, 2.6.1.57, 2.6.1.27), encoded by JH815513_1_412. KEGG R00684; MetaNetX MNXR104947.
- 2-Oxoglutarate + L-Phenylalanine <=> L-Glutamate + Phenylpyruvate in the cytosol. L-Phenylalanine:2-oxoglutarate aminotransferase (EC 2.6.1.1, 2.6.1.57, 2.6.1.27), encoded by JH815513_1_412. MetaNetX MNXR102631.
- 2-Oxoglutarate + L-Tyrosine <=> L-Glutamate + p-hydroxyphenylpyruvate in the cytosol. L-Tyrosine:2-oxoglutarate aminotransferase (EC 2.6.1.1, 2.6.1.57, 2.6.1.27), encoded by JH815513_1_412. KEGG R00734; MetaNetX MNXR105000.
- 2-Oxoglutarate + L-Cysteine <=> L-Glutamate + Mercaptopyruvate in the cytosol. L-Cysteine:2-oxoglutarate aminotransferase (EC 2.6.1.1, 2.6.1.57, 2.6.1.27), encoded by JH815513_1_412. KEGG R00895, R00896; MetaNetX MNXR96990.
- 2-Oxoglutarate + L-Cysteate <=> L-Glutamate + 3-Sulfopyruvate in the cytosol. L-Cysteate:2-oxoglutarate aminotransferase (EC 2.6.1.1, 2.6.1.57, 2.6.1.27), encoded by JH815513_1_412. KEGG R02433; MetaNetX MNXR95161.
- 2-Oxoglutarate + 3-Sulfinoalanine <=> L-Glutamate + 3-Sulfinopyruvate in the cytosol. 3-Sulfino-L-alanine:2-oxoglutarate aminotransferase (EC 2.6.1.1, 2.6.1.57, 2.6.1.27), encoded by JH815513_1_412. KEGG R02619; MetaNetX MNXR107620.
- 2-Oxoglutarate + 5-Hydroxy-L-tryptophan <=> L-Glutamate + 5-Hydroxyindolepyruvate in the cytosol. 5-Hydroxy-L-tryptophan:2-oxoglutarate aminotransferase (EC 2.6.1.1, 2.6.1.57, 2.6.1.27), encoded by JH815513_1_412. MetaNetX MNXR107675.
- 2-Oxoglutarate + (2S,4R)-2-amino-4-hydroxypentanedioate <=> L-Glutamate + (2R)-2-hydroxy-4-oxopentanedioate in the cytosol. L-erythro-4-Hydroxyglutamate:2-oxoglutarate aminotransferase (EC 2.6.1.1, 2.6.1.57, 2.6.1.27), encoded by JH815513_1_412.
- Oxaloacetate + Pretyrosine <=> L-Aspartate + Prephenate in the cytosol. L-arogenate:2-oxoglutarate aminotransferase (EC 2.6.1.1, 2.6.1.57, 2.6.1.27), encoded by JH815513_1_412. KEGG R01731; MetaNetX MNXR107146.